One subsystem of P3_B3 (Mvgnu/glyclact), a genome-scale metabolic model of an organism or community that the file does not name: 5 reactions and 2 genes.
The model file names no subsystems; reactions are grouped by the subsystem or pathway that their identifiers have in BiGG, VMH, KEGG or MetaCyc, so a group may be only a fragment of its pathway.

reaction | equation | compartment | EC | gene rule | PMID
Arsenite transporter via proton antiport  periplasm | Arsenite [cytosol] + H+ [periplasm] -> Arsenite [periplasm] + H+ [cytosol] | several | - | KONNABIK_03513 | -
Cadmium  Cd2  transport out via proton antiport  cytosolexternal | Cadmium [cytosol] + H+ [periplasm] -> Cadmium [extracellular space] + H+ [cytosol] | several | - | KONNABIK_02589 | -
Cadmium  Cd2  transport out via proton antiport  periplasmexternal | Cadmium [periplasm] + H+ [periplasm] -> Cadmium [extracellular space] + H+ [cytosol] | several | - | KONNABIK_02589 | -
Zinc  Zn2  transport out via proton antiport  cytosolexternal | H+ [periplasm] + Zinc [cytosol] -> H+ [cytosol] + Zinc [extracellular space] | several | - | KONNABIK_02589 | -
Zinc  Zn2  transport out via proton antiport  periplasmexternal | H+ [periplasm] + Zinc [periplasm] -> H+ [cytosol] + Zinc [extracellular space] | several | - | KONNABIK_02589 | -

Subsystem: Heavy Metal Tolerance